One subsystem of Alcanivorax-pacificus (paromita98/RECONSTRUCTION-OF-GENOME-SCALE-METABOLIC-MODEL), a genome-scale metabolic model of Isoalcanivorax pacificus: 8 reactions and 1 gene.

- H+ + NADH + Glycerone-phosphate => NAD + Glycerol-3-phosphate in the cytosol. sn-Glycerol-3-phosphate:NAD+ 2-oxidoreductase (EC 1.1.1.8), encoded by NZ_CP004387_1_1795828_1796835. KEGG R00842; MetaNetX MNXR99876.
- Glycerol-3-phosphate + Menaquinone 7 => Glycerone-phosphate + mql7 in the cytosol. glycerol-3-phosphate dehydrogenase (menaquinone 7) (EC 1.1.5.3), no gene assigned.
- Glycerol-3-phosphate + Ubiquinone-8 => Glycerone-phosphate + Ubiquinol-8 in the cytosol. sn-glycerol 3-phosphate:ubiquinone-8 oxidoreductase (EC 1.1.5.3), no gene assigned.
- Glycerol-3-phosphate + Menaquinone 8 => Glycerone-phosphate + Menaquinol 8 in the cytosol. glycerol-3-phosphate dehydrogenase (menaquinone-8) (EC 1.1.5.3), no gene assigned.
- Glycerol-3-phosphate + 2-Demethylmenaquinone 8 => Glycerone-phosphate + 2-Demethylmenaquinol 8 in the cytosol. anaerobic glycerol-3-phosphate dehydrogenase (EC 1.1.5.3), no gene assigned.
- Glycerol-3-phosphate + methylmenaquinone 7 => Glycerone-phosphate + methymenaquinol 7 in the cytosol. glycerol-3-phosphate dehydrogenase (methylmenaquinone 7) (EC 1.1.5.3), no gene assigned.
- Glycerol-3-phosphate + Q => Glycerone-phosphate + QH2 in the cytosol. sn-glycerol 3-phosphate:ubiquinone oxidoreductase (EC 1.1.5.3), no gene assigned.
- Glycerol-3-phosphate + Chinone => Glycerone-phosphate + Quinol in the cytosol. sn-glycerol 3-phosphate:quinone oxidoreductase (EC 1.1.5.3), no gene assigned.

Subsystem: glycerol-3-phosphate shuttle